Pathway: Vancomycin resistance - Mycobacterium tuberculosis RGTB423
KEGG pathway mti01502
Organism: Mycobacterium tuberculosis RGTB423 (Prokaryotes > Bacteria > Actinomycetota > Mycobacterium)
Projected from a reference pathway through KEGG orthologs, so not all of it need apply to this organism.
Only part of this genome's gene assignments is listed here.
Class: Human Diseases > Drug resistance: antimicrobial

Genes:
* mraY (MRGA423_13420): phospho-N-acetylmuramoyl-pentapeptide-transferase [K01000; EC 2.7.8.13]
* MRGA423_13425: UDP-N-acetylmuramoyl-tripeptide--D-alanyl-D-alanine ligase [K01929; EC 6.3.2.10]
* murG (MRGA423_13395): undecaprenyldiphospho-muramoylpentapeptide beta-N-acetylglucosaminyltransferase [K02563; EC 2.4.1.227]
* MRGA423_05255: hypothetical protein [K08641; EC 3.4.13.22]
